Sulfur metabolism - Klebsiella pneumoniae subsp. rhinoscleromatis SB3432
KEGG pathway kpr00920
Organism: Klebsiella pneumoniae subsp. rhinoscleromatis SB3432 (Prokaryotes > Bacteria > Enterobacteria > Klebsiella)
The steps and any description are KEGG's general ones. This genome's genes are matched to them by orthology.
Class: Metabolism > Energy metabolism

Assimilatory sulfate reduction, sulfate => H2S (module M00176, complete in this genome)
Step 1: Sulfate <=> Adenylyl sulfate. ATP + Sulfate <=> Diphosphate + Adenylyl sulfate (R00529, EC 2.7.7.4). Catalysed by sulfate adenylyltransferase subunit 1: cysN (KPR_4110); sulfate adenylyltransferase subunit 2: cysD (KPR_4111).
Step 2: Adenylyl sulfate => 3'-Phosphoadenylyl sulfate. ATP + Adenylyl sulfate <=> ADP + 3'-Phosphoadenylyl sulfate (R00509, EC 2.7.1.25). Catalysed by adenylylsulfate kinase: cysC (KPR_4109).
Step 3: 3'-Phosphoadenylyl sulfate => Sulfite. Thioredoxin + 3'-Phosphoadenylyl sulfate <=> Thioredoxin disulfide + Sulfite + Adenosine 3',5'-bisphosphate (R02021, EC 1.8.4.8). Catalysed by phosphoadenosine phosphosulfate reductase: cysH (KPR_4126).
Step 4: Sulfite <=> Hydrogen sulfide. Hydrogen sulfide + 3 NADP+ + 3 H2O <=> Sulfite + 3 NADPH + 3 H+ (R00858, EC 1.8.1.2). Catalysed by sulfite reductase (NADPH) flavoprotein alpha-component: cysJ (KPR_4128); sulfite reductase (NADPH) hemoprotein beta-component: cysI (KPR_4127).

Cysteine biosynthesis, serine => cysteine (module M00021, complete in this genome)
Step 1: L-Serine => O-Acetyl-L-serine. L-Serine + Acetyl-CoA <=> O-Acetyl-L-serine + CoA (R00586, EC 2.3.1.30). Catalysed by serine O-acetyltransferase: unnamed protein product (KPR_4963).
Step 2: O-Acetyl-L-serine + Hydrogen sulfide => L-Cysteine. O-Acetyl-L-serine + Hydrogen sulfide <=> L-Cysteine + Acetate (R00897, EC 2.5.1.47). Catalysed by cysteine synthase: unnamed protein product (KPR_4310), cysK (KPR_1949).

Further reactions
- 3-(Methylthio)propanoate => 3-(Methylthio)propanoyl-CoA. ATP + 3-(Methylthio)propanoate + CoA <=> AMP + Diphosphate + 3-(Methylthio)propanoyl-CoA (R10820, EC 6.2.1.44). Catalysed by 3-(methylthio)propionyl---CoA ligase: alkK (KPR_2171).
- 3'-Phosphoadenylyl sulfate => Adenylyl sulfate. 3'-Phosphoadenylyl sulfate + H2O <=> Adenylyl sulfate + Orthophosphate (R00508, EC 3.1.3.7). Catalysed by 3'(2'), 5'-bisphosphate nucleotidase: cysQ (KPR_0584).
- O-Succinyl-L-homoserine + Hydrogen sulfide => Succinate + L-Homocysteine. O-Succinyl-L-homoserine + Hydrogen sulfide <=> L-Homocysteine + Succinate (R01288, EC 2.5.1.48). Catalysed by cystathionine gamma-synthase: metB (KPR_0191).
- Dimethyl sulfoxide => Dimethyl sulfide. Dimethyl sulfide + Menaquinone + H2O <=> Dimethyl sulfoxide + Menaquinol (R09501, EC 1.8.5.3). Catalysed by anaerobic dimethyl sulfoxide reductase subunit A: dmsA (KPR_3652); anaerobic dimethyl sulfoxide reductase subunit B: unnamed protein product (KPR_2731), dmsB (KPR_3651); anaerobic dimethyl sulfoxide reductase subunit C: dmsC (KPR_3650).
- Thiosulfate => Sulfite. Thiosulfate + Cyanide ion <=> Sulfite + Thiocyanate (R01931, EC 2.8.1.1). Catalysed by thiosulfate/3-mercaptopyruvate sulfurtransferase: unnamed protein product (KPR_1424); thiosulfate sulfurtransferase: glpE (KPR_0676).
- L-Homoserine => O-Succinyl-L-homoserine. Succinyl-CoA + L-Homoserine <=> CoA + O-Succinyl-L-homoserine (R01777, EC 2.3.1.46). Catalysed by homoserine O-succinyltransferase/O-acetyltransferase: metA (KPR_0375).
- Taurine => Sulfite. Taurine + 2-Oxoglutarate + Oxygen <=> Sulfite + Aminoacetaldehyde + Succinate + CO2 (R05320, EC 1.14.11.17). Catalysed by taurine dioxygenase: tauD (KPR_4412).
- Alkanesulfonate => Sulfite. Alkanesulfonate + Reduced FMN + Oxygen <=> Aldehyde + FMN + Sulfite + H2O (R07210, EC 1.14.14.5). Catalysed by FMN reductase: ssuE (KPR_3609); alkanesulfonate monooxygenase: unnamed protein product (KPR_2655), ssuD (KPR_3611), ssuD1 (KPR_4161).
- Methanesulfonic acid => Sulfite. Methanesulfonic acid + Reduced FMN + Oxygen <=> FMN + Sulfite + H2O + Formaldehyde (R10206, EC 1.14.14.34, 1.14.14.5). Catalysed by FMN reductase: ssuE; alkanesulfonate monooxygenase: unnamed protein product, ssuD, ssuD1.

Other genes on the map
- cysP (KPR_1935): highly similar to thiosulfate-binding protein from Escherichia coli strain K12 (sp|P16700) [K02048]
- sbp (KPR_0349): highly similar to sulfate-binding protein from Shigella flexneri (sp|P0AG79) [K23163]
- cysT (KPR_1936): highly similar to sulfate transport system permease protein CysT from Escherichia coli strain K12 (sp|P16701) [K02046]
- cysW (KPR_1937): highly similar to sulfate ABC transporter, permease protein CysW from Escherichia coli O55:H7 strain CB9615 - EPEC (tr|D3QM10) [K02047]
- cysA (KPR_1938): highly similar to sulfate/thiosulfate import ATP-binding protein CysA from Escherichia coli O157:H7 (sp|Q8XBJ8) [K02045; EC 7.3.2.3]
- tauA (KPR_4415): highly similar to taurine-binding periplasmic protein from Escherichia coli O6 (tr|Q8CWB6) [K15551]
- tauC (KPR_4413): highly similar to taurine uptake ABC transporter, permease protein from Escherichia coli 53638 (tr|B2NAD0) [K15552]
- tauB (KPR_4414): highly similar to taurine import ATP-binding protein TauB from Escherichia coli O157:H7 (sp|Q8X5I6) [K10831; EC 7.6.2.7]
- unnamed protein product (KPR_2653): similar to aliphatic sulfonates family ABC transporter, periplasmic ligand-binding protein from Pseudomonas putida (tr|B0KKG2) [K15553]
- ssuA (KPR_3610): highly similar to putative aliphatic sulfonates binding protein from Escherichia coli O6 (tr|Q8CW77) [K15553]
- unnamed protein product (KPR_4150): highly similar to aliphatic sulfonates family ABC transporter, periplsmic ligand-binding protein from Pantoea sp. At-9b (tr|C8Q267) [K15553]
- unnamed protein product (KPR_2652): highly similar to ABC superfamily ATP binding cassette transporter, substrate-binding protein from Serratia odorifera (tr|D4E4G5) [K15553]
- ssuC (KPR_3612): highly similar to aliphatic sulfonates transport system permease from Escherichia coli FVEC1412 (tr|D6IM11) [K15554]
- unnamed protein product (KPR_2651): highly similar to ABC superfamily ATP binding cassette transporter, membrane protein from Serratia odorifera (tr|D4E4G4) [K15554]
- ssuB (KPR_3613): highly similar to aliphatic sulfonates import ATP-binding protein SsuB from Escherichia coli strain UTI89 - UPEC (sp|Q1RDS4) [K15555; EC 7.6.2.14]
- unnamed protein product (KPR_2650): highly similar to ABC superfamily ATP binding cassette transporter, ABC protein from Serratia odorifera (tr|D4E4G3) [K15555; EC 7.6.2.14]

Modules complete in this genome
- Cysteine biosynthesis, serine => cysteine (M00021)
- Assimilatory sulfate reduction, sulfate => H2S (M00176)
